Cardiolipin Biosynthesis CL(i-13:0/i-19:0/a-25:0/i-14:0) (SMP0059277, PW060216)

Organism: Homo sapiens
Category: Disease

Summary
Cardiolipin (CL) is an important component of the inner mitochondrial membrane where it constitutes about 20% of the total lipid composition. It is essential for the optimal function of numerous enzymes that are involved in mitochondrial energy metabolism. (Wikipedia) Cardiolipin biosynthesis occurs mainly in the mitochondria, but there also exists an alternative synthesis route for CDP-diacylglycerol that takes place in the endoplasmic reticulum. This second route may supplement this pathway. All membrane-localized enzymes are coloured dark green in the image. First, dihydroxyacetone phosphate (or glycerone phosphate) from glycolysis is used by the cytosolic enzyme glycerol-3-phosphate dehydrogenase [NAD(+)] to synthesize sn-glycerol 3-phosphate. Second, the mitochondrial outer membrane enzyme glycerol-3-phosphate acyltransferase esterifies an acyl-group to the sn-1 position of sn-glycerol 3-phosphate to form 1-acyl-sn-glycerol 3-phosphate (lysophosphatidic acid or LPA). Third, the enzyme 1-acyl-sn-glycerol-3-phosphate acyltransferase converts LPA into phosphatidic acid (PA or 1,2-diacyl-sn-glycerol 3-phosphate) by esterifying an acyl-group to the sn-2 position of the glycerol backbone. PA is then transferred to the inner mitochondrial membrane to continue cardiolipin synthesis. Fourth, magnesium-dependent phosphatidate cytidylyltransferase catalyzes the conversion of PA into CDP-diacylglycerol. Fifth, CDP-diacylglycerol--glycerol-3-phosphate 3-phosphatidyltransferase synthesizes phosphatidylglycerophosphate (PGP). Sixth, phosphatidylglycerophosphatase and protein-tyrosine phosphatase dephosphorylates PGP to form phosphatidylglycerol (PG). Last, cardiolipin synthase catalyzes the synthesis of cardiolipin by transferring a phosphatidyl group from a second CDP-diacylglycerol to PG. It requires a divalent metal cation cofactor. Newly synthesized cardiolipins undergo remodeling, a process carried out by the enzyme tafazzin. A mutated tafazzin gene disrupts this post-synthetic remodeling and causes Barth syndrome (BTHS), an X-linked human disease (PMID: 16973164). BTHS patients seem to lack acyl specificity and consequently, many potential cardiolipin species can exist (PMID: 16226238).

Reactions
1. NADH + Dihydroxyacetone phosphate + Hydrogen Ion => NAD + Glycerol 3-phosphate; catalyst: Glycerol-3-phosphate dehydrogenase [NAD(+)], cytoplasmic (GPD1)
2. Isotridecanoyl-CoA + Glycerol 3-phosphate => Coenzyme A + LPA(i-13:0/0:0); catalyst: Glycerol-3-phosphate acyltransferase 1, mitochondrial (GPAM)
3. LPA(i-13:0/0:0) + Isononadecanoyl-CoA => Coenzyme A + PA(i-13:0/i-19:0); catalyst: 1-acyl-sn-glycerol-3-phosphate acyltransferase epsilon (AGPAT5)
4. Cytidine triphosphate + PA(i-13:0/i-19:0) => CDP-DG(i-13:0/i-19:0) + Pyrophosphate; catalyst: Phosphatidate cytidylyltransferase 2 (CDS2); EC 2.7.7.41
5. CDP-DG(i-13:0/i-19:0) + Glycerol 3-phosphate => PGP(i-13:0/i-19:0) + Cytidine monophosphate; catalyst: CDP-diacylglycerol--glycerol-3-phosphate 3-phosphatidyltransferase, mitochondrial (PGS1); EC 2.7.8.5
6. PGP(i-13:0/i-19:0) + Water => PG(i-13:0/i-19:0) + Phosphate; catalyst: Phosphatidylglycerophosphatase and protein-tyrosine phosphatase 1 (PTPMT1)
7. CDP-DG(a-25:0/i-14:0) + PG(i-13:0/i-19:0) => Cytidine monophosphate + CL(i-13:0/i-19:0/a-25:0/i-14:0); catalyst: Cardiolipin synthase (CRLS1)

Linked pathways
Glycolysis via Dihydroxyacetone phosphate

Proteins
Phosphatidate cytidylyltransferase 2 (CDS2, O95674); Cardiolipin synthase (CRLS1, Q9UJA2); CDP-diacylglycerol--glycerol-3-phosphate 3-phosphatidyltransferase, mitochondrial (PGS1, Q32NB8); Glycerol-3-phosphate acyltransferase 1, mitochondrial (GPAM, Q9HCL2); Glycerol-3-phosphate dehydrogenase [NAD(+)], cytoplasmic (GPD1, P21695); Phosphatidylglycerophosphatase and protein-tyrosine phosphatase 1 (PTPMT1, Q8WUK0); 1-acyl-sn-glycerol-3-phosphate acyltransferase epsilon (AGPAT5, Q9NUQ2)

Metabolites
CDP-DG(a-25:0/i-14:0); CDP-DG(i-13:0/i-19:0); CL(i-13:0/i-19:0/a-25:0/i-14:0); Coenzyme A; Cytidine monophosphate; Cytidine triphosphate; Dihydroxyacetone phosphate; Glycerol 3-phosphate; Hydrogen Ion; Isononadecanoyl-CoA; Isotridecanoyl-CoA; LPA(i-13:0/0:0); NAD; NADH; PA(i-13:0/i-19:0); PG(i-13:0/i-19:0); PGP(i-13:0/i-19:0); Phosphate; Pyrophosphate; Water

References
PMID 16678169, PMID 21173190, PMID 22409430, PMID 18238778, PMID 16460752, PMID 24549054, PMID 7772607, PMID 14702039, PMID 17974005